One subsystem of AGORA2 Bacillus cereus VD140, a genome-scale metabolic model of Bacillus cereus VD140, version 2.01: 3 reactions and 3 genes.

reaction | equation | compartment | EC | gene rule | PMID
2-Isopentenyl-diphosphate:ATP delta2-isopentenyltransferase | ATP + Dimethylallyl diphosphate + H+ <=> Isopentenyladenosine-5-triphosphate + Diphosphate | cytosol | - | WP_016118988.1 or IIY_RS27890 | -
2-Isopentenyl-diphosphate:ADP delta2-isopentenyltransferase | ADP + Dimethylallyl diphosphate + H+ <=> Isopnetenyladenosine-5-diphosphate + Diphosphate | cytosol | - | IIY_RS27890 or WP_016118988.1 | -
Thiazole tautomerase (TenI) | 2-[(2R,5Z)-2-Carboxy-4-methylthiazol-5(2H)-ylidene]ethyl phosphate <=> 4-Methyl-5-[2-(phosphonooxy)ethyl]-1,3-thiazole-2-carboxylate | cytosol | - | 1053235.3.656_3.peg | -

Genes: WP_016118988.1, IIY_RS27890, 1053235.3.656_3.peg

Subsystem: Zeatin biosynthesis